One subsystem of filtered-Reactions.tbl (DriesClose/Validation-PaRMMoSaHN), a genome-scale metabolic model of an organism or community that the file does not name: 20 reactions and 13 genes.

- Ribose 1-phosphate ⇌ ribose-5-phosphate in the cytosol. D-Ribose 1,5-phosphomutase (EC 5.4.2.7, 2.7.5.6), encoded by HFBJIN_01245 or HFBJIN_16230.
- beta-D-Glucose + ATP → H+ + ADP + beta-D-Glucose 6-phosphate in the cytosol. ATP:beta-D-glucose 6-phosphotransferase (EC 2.7.1.1, 2.7.1.2), encoded by HFBJIN_24080 or HFBJIN_24985.
- D-glucose-6-phosphate ⇌ beta-D-Glucose 6-phosphate in the cytosol. alpha-D-Glucose 6-phosphate ketol-isomerase (EC 5.3.1.9), encoded by HFBJIN_01820.
- beta-D-Glucose 6-phosphate ⇌ D-fructose-6-phosphate in the cytosol. beta-D-Glucose 6-phosphate ketol-isomerase (EC 5.3.1.9), encoded by HFBJIN_01820.
- D-glucose-6-phosphate ⇌ D-fructose-6-phosphate in the cytosol. D-glucose-6-phosphate aldose-ketose-isomerase (EC 5.3.1.9), encoded by HFBJIN_01820.
- Glucose-1-phosphate ⇌ beta-D-Glucose 6-phosphate in the cytosol. alpha-D-glucose 1,6-phosphomutase (EC 5.4.2.2, 2.7.5.1), encoded by HFBJIN_01245.
- alpha-D-Hexose 1-phosphate ⇌ alpha-D-Hexose 6-phosphate in the cytosol. alpha-D-Hexose 1-phosphate 1,6-phosphomutase (EC 5.4.2.2, 2.7.5.1), encoded by HFBJIN_01245.
- Phosphate + Starch → Glucose-1-phosphate + Amylose in the cytosol. 1,4-alpha-D-Glucan:orthophosphate alpha-D-glucosyltransferase (EC 2.4.1.1), encoded by HFBJIN_01435 or HFBJIN_05040 or HFBJIN_25100.
- UTP + Glucose-1-phosphate ⇌ PPi + UDP-glucose in the cytosol. UTP:alpha-D-glucose-1-phosphate uridylyltransferase (EC 2.7.7.64, 2.7.7.9), encoded by HFBJIN_06170 or HFBJIN_08905 or HFBJIN_23445.
- Glucose-1-phosphate ⇌ D-glucose-6-phosphate in the cytosol. alpha-D-Glucose 1-phosphate 1,6-phosphomutase (EC 5.4.2.2, 2.7.5.1), encoded by HFBJIN_01245.
- Phosphate + branching glycogen ⇌ Glucose-1-phosphate + glycogen(n-1)branch in the cytosol. glycogen phosphorylase (EC 2.4.1.1), encoded by HFBJIN_01435 or HFBJIN_05040 or HFBJIN_25100.
- Maltose + Amylotriose ⇌ D-Glucose + Maltotetraose in the cytosol. Amylomaltase (maltotriose) (EC 2.4.1.25, 2.4.1.3), encoded by HFBJIN_01310 or HFBJIN_01435 or HFBJIN_05035.
- ATP + D-Glucose → H+ + ADP + D-glucose-6-phosphate in the cytosol. ATP:D-glucose 6-phosphotransferase (EC 2.7.1.1, 2.7.1.2), encoded by HFBJIN_24080 or HFBJIN_24985.
- Maltose + Maltotetraose ⇌ D-Glucose + Maltopentaose in the cytosol. Amylomaltase (maltotetraose) (EC 2.4.1.25, 2.4.1.3), encoded by HFBJIN_01310 or HFBJIN_01435 or HFBJIN_05035.
- Maltose + Maltopentaose ⇌ D-Glucose + Maltohexaose in the cytosol. Amylomaltase (maltopentaose) (EC 2.4.1.25, 2.4.1.3), encoded by HFBJIN_01310 or HFBJIN_01435 or HFBJIN_05035.
- Maltose + Maltohexaose ⇌ D-Glucose + Maltoheptaose in the cytosol. Amylomaltase (maltohexaose) (EC 2.4.1.25, 2.4.1.3), encoded by HFBJIN_01310 or HFBJIN_01435 or HFBJIN_05035.
- Ribose 1-phosphate ⇌ alpha-D-Ribose 5-phosphate in the cytosol. D-Ribose 1,5-phosphomutase (EC 5.4.2.7, 2.7.5.6), encoded by HFBJIN_01245 or HFBJIN_16230.
- ATP + ALPHA-D-GLUCOSE → H+ + ADP + 6-O-phosphonato-alpha-D-glucopyranose in the cytosol. ATP:alpha-D-glucose 6-phosphotransferase (EC 2.7.1.1, 2.7.1.2), encoded by HFBJIN_24080 or HFBJIN_24985.
- 6-O-phosphonato-alpha-D-glucopyranose ⇌ 6-O-phosphonato-beta-D-fructofuranose in the cytosol. alpha-D-Glucose 6-phosphate ketol-isomerase (EC 5.3.1.9), encoded by HFBJIN_01820.
- Phosphate + Dextrin → Glucose-1-phosphate + Amylose in the cytosol. R06185 (EC 2.4.1.1), encoded by HFBJIN_01435 or HFBJIN_05040 or HFBJIN_25100.

Genes: HFBJIN_06170, HFBJIN_08905, HFBJIN_23445, HFBJIN_24080, HFBJIN_24985, HFBJIN_01820, HFBJIN_01245, HFBJIN_16230, HFBJIN_01435, HFBJIN_05040, HFBJIN_25100, HFBJIN_01310, HFBJIN_05035

Subsystem: sucrose biosynthesis II